One subsystem of Path2Models BMID000000141542, a genome-scale metabolic model of Brucella suis (strain ATCC 23445 / NCTC 10510): 2 reactions and 3 genes.
The model assigns no subsystems; reactions are grouped by the KEGG pathway of their KEGG reaction, so a group may be only a fragment of its pathway. Arrows are two-way because the pipeline did not curate directions.

1. L-tyrosine:2-oxoglutarate aminotransferase, EC 2.6.1.1, 2.6.1.5, 2.6.1.57, 2.6.1.9
   2-oxoglutarate + L-tyrosine zwitterion <-> 3-(4-hydroxyphenyl)pyruvate + L-glutamate  (intracellular)
   Genes: BSUIS_A1552 or BSUIS_A0663 or BSUIS_A1827
   KEGG R00734

2. L-Tyrosine:oxygen oxidoreductase (deaminating), EC 1.4.3.2
   H(+) + H2O + dioxygen + L-tyrosine zwitterion <-> H(+) + NH4(+) + 3-(4-hydroxyphenyl)pyruvate + hydrogen peroxide  (intracellular)
   Genes: BSUIS_A0663 or BSUIS_A1552 or BSUIS_A1827
   KEGG R00729

Subsystem: Isoquinoline alkaloid biosynthesis